One subsystem of 36834.9 (emmamglass/ProbioticsAndWomensHealth), a genome-scale metabolic model of Clostridium celatum: 10 reactions and 15 genes.
The model file names no subsystems; reactions are grouped by the subsystem or pathway that their identifiers have in BiGG, VMH, KEGG or MetaCyc, so a group may be only a fragment of its pathway.
Identifiers like cbt:CLH_1018 are KEGG genes, often of other species, which seem to stand in for this genome's matching genes.

reaction | equation | compartment | EC | gene rule | PMID
5,10-methylenetetrahydromethanopterin:glycine hydroxymethyltransferase | H4MPT + L-Serine ⇌ 5,10-Methylenetetrahydromethanopterin + H2O + Glycine | cytosol | 2.1.2.-, 2.1.2.1 | cbt:CLH_1018 | -
Phosphofructokinase | D-fructose-6-phosphate + ATP ⇌ D-fructose-1,6-bisphosphate + ADP + H+ | cytosol | 2.7.1.11 | cia:BEN51_12495 or cchv:BTM20_09110 or cchv:BTM20_04755 | -
Fructose-Bisphosphate Aldolase, Putative | Glycerone-phosphate + Glyceraldehyde3-phosphate ⇌ D-fructose-1,6-bisphosphate | cytosol | 4.1.2.13 | cbut:ATN24_10070 | -
S-FORMYLGLUTATHIONE-HYDROLASE-RXN | S-Formylglutathione + H2O ⇌ GSH + Formate + H+ | cytosol | 3.1.2.12 | abas:ACPOL_2275 | -
rxn07849 | Formylmethanofuran + H2O ⇌ Methanofuran + Formate | cytosol | 1.2.99.5 | mhi:Mhar_0798 or dfl:DFE_1350 or meb:Abm4_0137 | -
carbon-monoxide,water:ferredoxin oxidoreductase | CO2 + 3 H+ + Reducedferredoxin ⇌ H2O + CO + Oxidizedferredoxin | cytosol | 1.2.7.4 | cpe:CPE1796 or csep:CP523_15620 | -
(2S)-Lactyl-2-Diphospho-5'-Guanosine:7,8-Didemethyl-8-Hydroxy-5-Deazariboflavin Lactylphosphotransferase | 7,8-didemethyl-8-hydroxy-5-deazariboflavin + lactyl-(2)-diphospho-(5')-guanosine → 10-[(2S,3S,4R)-5-{[(1S)-1-carboxylatoethyl phosphonato]oxy}-2,3,4-trihydroxypentyl]-8-hydroxy- 2,4-dioxo-2H,3H,4H,10H-pyrimido[4,5-b]quinolin-3-ide + H+ + GMP | cytosol | 2.7.8.28 | ccai:NAS2_0477 | -
L-glutamate:coenzyme F420-0 ligase (GDP-forming) | 10-[(2S,3S,4R)-5-{[(1S)-1-carboxylatoethyl phosphonato]oxy}-2,3,4-trihydroxypentyl]-8-hydroxy- 2,4-dioxo-2H,3H,4H,10H-pyrimido[4,5-b]quinolin-3-ide + L-Glutamate + GTP → Coenzyme F420-1 + Phosphate + GDP + H+ | cytosol | 6.3.2.31 | rxy:Rxyl_0973 | -
L-glutamate:coenzyme F420-1 ligase (GDP-forming) | Coenzyme F420-1 + L-Glutamate + GTP → Phosphate + GDP + H+ + Coenzyme F420 | cytosol | 6.3.2.34 | rxy:Rxyl_0973 | -
Hydrogen:Coenzyme F420 Oxidoreductase | Coenzyme F420 + H+ + H2 ⇌ Reduced coenzyme F420 | cytosol | 1.12.98.1 | ffo:FFONT_0644 or metf:CFE53_05475 | -

Genes: cbt:CLH_1018, cia:BEN51_12495, cchv:BTM20_09110, cchv:BTM20_04755, ffo:FFONT_0644, metf:CFE53_05475, abas:ACPOL_2275, cpe:CPE1796, csep:CP523_15620, rxy:Rxyl_0973, mhi:Mhar_0798, dfl:DFE_1350, meb:Abm4_0137, ccai:NAS2_0477, cbut:ATN24_10070

Subsystem: Methane metabolism